Inositol phosphate metabolism in Citrobacter freundii 4 7 47CFAA
Subsystem of AGORA2 Citrobacter freundii 4 7 47CFAA, a genome-scale metabolic model of Citrobacter freundii 4 7 47CFAA, version 2.01. It holds 17 reactions and 18 genes.

reaction | equation | compartment | EC | gene rule | PMID
HMR_6549: 1-Phosphatidyl-1D-Myo-Inositol-3, 4-Bisphosphate 4-Phosphohydrolase | H2O + 1-phosphatidyl-1D-myo-inositol 3,4-bisphosphate(5-) => 1-phosphatidyl-1D-myo-inositol 3-phosphate(3-) + phosphate | cytosol | 3.1.3.66 | HMPREF9428_RS13085 | -
HMR_6550: Phosphatidylinositol-3, 4, 5-Trisphosphate 3-Phosphatase | H2O + 1-phosphatidyl-1D-myo-inositol 3,4-bisphosphate(5-) => 1-phosphatidyl-1D-myo-inositol 4-phosphate(3-) + phosphate | cytosol | 3.1.3.67 | WP_003832561.1 | -
PMIPPT: ATP:1-phosphatidyl-1D-myo-inositol-4-phosphate 5-phosphotransferase | ATP + 1-phosphatidyl-1D-myo-inositol 4-phosphate(3-) <=> ADP + H+ + phosphatidylinositol 4,5-bisphosphate | cytosol | - | aroK [WP_003023552.1] | -
MI13PP: Inositol-1, 3-Bisphosphate 3-Phosphatase | H2O + 1D-myo-Inositol 1,3-bisphosphate => 1D-myo-inositol 1-phosphate(2-) + phosphate | cytosol | 3.1.3.64 | WP_003832561.1 | -
MI1PP: Myo-Inositol 1-Phosphatase | H2O + 1D-myo-inositol 1-phosphate(2-) => myo-inositol + phosphate | cytosol | 3.1.3.25 | HMPREF9428_RS00300 | -
INS2D: inositol 2 dehydrogenase | myo-inositol + NAD+ => 2-Inosose + H+ + NADH | cytosol | 1.1.1.18 | WP_003826104.1 or WP_003826096.1 | -
2INSD: 2-Inosose dehydratase | 2-Inosose => D-2,3-Diketo 4-deoxy-epi-inositol + H2O | cytosol | 4.2.1.44 | HMPREF9428_RS21195 | -
DKDID: D-2,3-Diketo 4-deoxy-epi-inositol dehydratase | D-2,3-Diketo 4-deoxy-epi-inositol + H2O => 2-deoxy-5-keto-D-gluconic acid + H+ | cytosol | 3.7.1 | HMPREF9428_RS21230 | -
5DGCLURI: 5-deoxy-glucuronate isomerase (EC 5.3.1.-) | 5-Deoxy glucuronic acid <=> 2-deoxy-5-keto-D-gluconic acid | cytosol | 5.3.1.30 | WP_003826109.1 or HMPREF9428_RS21190 | -
D5KGK: 2-Deoxy-5-Keto-D-gluconate kinase | ATP + 2-deoxy-5-keto-D-gluconic acid => ADP + 6-phosphonato-5-dehydro-2-deoxy-D-gluconate(3-) + H+ | cytosol | 2.7.1.92 | (HMPREF9428_RS21190 or WP_003826109.1) and HMPREF9428_RS21200 | -
D5KGPA: 2-Deoxy-5-keto-D-gluconate 6-phosphate aldolase | 6-phosphonato-5-dehydro-2-deoxy-D-gluconate(3-) => Dihydroxyacetone phosphate + 3-oxopropanoate | cytosol | 4.1.2.29 | - | -
DKDID2: D-2,3-Dikety 4-deoxy-epi-inisitol dehydratase | D-2,3-Diketo 4-deoxy-epi-inositol + H2O => 5-Deoxy glucuronic acid + H+ | cytosol | 3.7.1.22 | HMPREF9428_RS21230 or HMPREF9428_RS02815 | -
MI145PK: Inositol-1, 4, 5-Trisphosphate 3-Kinase | ATP + 1D-myo-inositol 1,4,5-trisphosphate(6-) => ADP + H+ + 1D-myo-inositol 1,3,4,5-tetrakisphosphate(8-) | cytosol | - | WP_003831928.1 or HMPREF9428_RS08730 | -
MI34PP: Inositol-3, 4-Bisphosphate 4-Phosphatase | H2O + 1D-myo-Inositol 3,4-bisphosphate => 1D-myo-inositol 3-phosphate(2-) + phosphate | cytosol | 3.1.3.66 | HMPREF9428_RS13085 | -
MI3PP: Myo-Inositol 3-Phosphatase | H2O + 1D-myo-inositol 3-phosphate(2-) => myo-inositol + phosphate | cytosol | 3.1.3.25 | HMPREF9428_RS00300 | -
MI4PP: Myo-Inositol 4-Phosphatase | H2O + 1D-myo-inositol 4-phosphate(2-) => myo-inositol + phosphate | cytosol | 3.1.3.25 | HMPREF9428_RS00300 | -
MINOHPPH: myo-Inositol-hexakisphosphate 6-phosphohydrolase | H2O + myo-inositol hexakisphosphate(12-) <=> myo-inositol 1,3,4,5,6-pentakisphosphate(10-) + phosphate | cytosol | - | WP_003829946.1 or HMPREF9428_RS14110 or HMPREF9428_RS25030 or WP_071524277.1 | -